Cardiolipin Biosynthesis CL(16:0/20:4(5Z,8Z,11Z,14Z)/20:5(5Z,8Z,11Z,14Z,17Z)/18:2(9Z,12Z)) (SMP0207507)

Organism: Homo sapiens
Category: Metabolic

Reactions among these elements
1. Dihydroxyacetone phosphate + NADH => Glycerol 3-phosphate + NAD; catalysed by Glycerol-3-phosphate dehydrogenase [NAD(+)], cytoplasmic (GPD1)
2. LysoPA(16:0/0:0) + Arachidonyl-CoA => PA(16:0/20:4(5Z,8Z,11Z,14Z)) + Coenzyme A; catalysed by 1-Acyl-sn-glycerol-3-phosphate acyltransferase epsilon (AGPAT5)
3. Cytidine triphosphate + PA(16:0/20:4(5Z,8Z,11Z,14Z)) => Pyrophosphate + CDP-DG(16:0/20:4(5Z,8Z,11Z,14Z)); catalysed by Phosphatidate cytidylyltransferase 2 (CDS2)
4. CDP-DG(16:0/20:4(5Z,8Z,11Z,14Z)) + Glycerol 3-phosphate => PGP(16:0/20:4(5Z,8Z,11Z,14Z)) + Cytidine monophosphate; catalysed by CDP-diacylglycerol--glycerol-3-phosphate 3-phosphatidyltransferase, mitochondrial (PGS1)

Proteins
Glycerol-3-phosphate dehydrogenase [NAD(+)], cytoplasmic (GPD1, P21695); 1-Acyl-sn-glycerol-3-phosphate acyltransferase epsilon (AGPAT5, Q9NUQ2); Phosphatidate cytidylyltransferase 2 (CDS2, O95674); CDP-diacylglycerol--glycerol-3-phosphate 3-phosphatidyltransferase, mitochondrial (PGS1, Q32NB8); Phosphatidylglycerophosphatase and protein-tyrosine phosphatase 1 (PTPMT1, Q8WUK0); Cardiolipin synthase (CRLS1, Q9UJA2); Glycerol-3-phosphate acyltransferase

Genes in the diagram
GPAM

Metabolites
Arachidonyl-CoA; CDP-DG(16:0/20:4(5Z,8Z,11Z,14Z)); Coenzyme A; Cytidine monophosphate; Cytidine triphosphate; Dihydroxyacetone phosphate; Glycerol 3-phosphate; Hydrogen Ion; LysoPA(16:0/0:0); NAD; NADH; PA(16:0/20:4(5Z,8Z,11Z,14Z)); PG(16:0/16:0); PGP(16:0/20:4(5Z,8Z,11Z,14Z)); Phosphate; Pyrophosphate; Water

Description
Cardiolipin (CL) is an important component of the inner mitochondrial membrane where it constitutes about 20% of the total lipid composition. It is essential for the optimal function of numerous enzymes that are involved in mitochondrial energy metabolism (Wikipedia). Cardiolipin biosynthesis occurs mainly in the mitochondria, but there also exists an alternative synthesis route for CDP-diacylglycerol that takes place in the endoplasmic reticulum. This second route may supplement this pathway. All membrane-localized enzymes are coloured dark green in the image. First, dihydroxyacetone phosphate (or glycerone phosphate) from glycolysis is used by the cytosolic enzyme glycerol-3-phosphate dehydrogenase [NAD(+)] to synthesize sn-glycerol 3-phosphate. Second, the mitochondrial outer membrane enzyme glycerol-3-phosphate acyltransferase esterifies an acyl-group to the sn-1 position of sn-glycerol 3-phosphate to form 1-acyl-sn-glycerol 3-phosphate (lysophosphatidic acid or LPA). Third, the enzyme 1-acyl-sn-glycerol-3-phosphate acyltransferase converts LPA into phosphatidic acid (PA or 1,2-diacyl-sn-glycerol 3-phosphate) by esterifying an acyl-group to the sn-2 position of the glycerol backbone. PA is then transferred to the inner mitochondrial membrane to continue cardiolipin synthesis. Fourth, magnesium-dependent phosphatidate cytidylyltransferase catalyzes the conversion of PA into CDP-diacylglycerol. Fifth, CDP-diacylglycerol--glycerol-3-phosphate 3-phosphatidyltransferase synthesizes phosphatidylglycerophosphate (PGP). Sixth, phosphatidylglycerophosphatase and protein-tyrosine phosphatase dephosphorylates PGP to form phosphatidylglycerol (PG). Last, cardiolipin synthase catalyzes the synthesis of cardiolipin by transferring a phosphatidyl group from a second CDP-diacylglycerol to PG. It requires a divalent metal cation cofactor.

References
PMID 16678169, PMID 21173190, PMID 22409430, PMID 18238778, PMID 16460752, PMID 24549054, PMID 7772607, PMID 14702039, PMID 17974005